Cardiolipin Biosynthesis CL(i-13:0/18:0/18:2(9Z,11Z)/i-19:0) (SMP0697802)

Organism: Rattus norvegicus
Category: Metabolite Pathway / Metabolic
Propagated by homology from SMP0240059

Description
Cardiolipin (CL) is an important component of the inner mitochondrial membrane where it constitutes about 20% of the total lipid composition. It is essential for the optimal function of numerous enzymes that are involved in mitochondrial energy metabolism (Wikipedia). Cardiolipin biosynthesis occurs mainly in the mitochondria, but there also exists an alternative synthesis route for CDP-diacylglycerol that takes place in the endoplasmic reticulum. This second route may supplement this pathway. All membrane-localized enzymes are coloured dark green in the image. First, dihydroxyacetone phosphate (or glycerone phosphate) from glycolysis is used by the cytosolic enzyme glycerol-3-phosphate dehydrogenase [NAD(+)] to synthesize sn-glycerol 3-phosphate. Second, the mitochondrial outer membrane enzyme glycerol-3-phosphate acyltransferase esterifies an acyl-group to the sn-1 position of sn-glycerol 3-phosphate to form 1-acyl-sn-glycerol 3-phosphate (lysophosphatidic acid or LPA). Third, the enzyme 1-acyl-sn-glycerol-3-phosphate acyltransferase converts LPA into phosphatidic acid (PA or 1,2-diacyl-sn-glycerol 3-phosphate) by esterifying an acyl-group to the sn-2 position of the glycerol backbone. PA is then transferred to the inner mitochondrial membrane to continue cardiolipin synthesis. Fourth, magnesium-dependent phosphatidate cytidylyltransferase catalyzes the conversion of PA into CDP-diacylglycerol. Fifth, CDP-diacylglycerol--glycerol-3-phosphate 3-phosphatidyltransferase synthesizes phosphatidylglycerophosphate (PGP). Sixth, phosphatidylglycerophosphatase and protein-tyrosine phosphatase dephosphorylates PGP to form phosphatidylglycerol (PG). Last, cardiolipin synthase catalyzes the synthesis of cardiolipin by transferring a phosphatidyl group from a second CDP-diacylglycerol to PG. It requires a divalent metal cation cofactor.

References
PMID 15057822, PMID 22673903, PMID 15489334, PMID 15632090